# Cardiolipin Biosynthesis CL(14:1(9Z)/16:1(11Z)/18:0/22:0) (PW011135)

Organism: Saccharomyces cerevisiae S288C
Source: YMDB

## Proteins
Probable 1-acyl-sn-glycerol-3-phosphate acyltransferase (SLC1, YDL052C, P33333); Glycerol-3-phosphate O-acyltransferase 1 (GPT1, YBL011W, P32784); Glycerol-3-phosphate O-acyltransferase 2 (GPT2, YKR067W, P36148); Lysophospholipid acyltransferase (ALE1, YOR175C, Q08548); CDP-diacylglycerol--glycerol-3-phosphate 3-phosphatidyltransferase (PGS1, YCL004W, P25578); Phosphatidate cytidylyltransferase (CDS1, YBR029C, P38221); Cardiolipin synthase (CRD1, YDL142C, Q07560); Lipase 5 (TGL5, YOR081C, Q12043); Lipase 4 (TGL4, YKR089C, P36165); Phosphatidylglycerophosphatase GEP4, mitochondrial (GEP4, YHR100C, P38812); Taz1p (N1NWI7); Cld1p (N1P9W4); Mitochondrial distribution and morphology protein 35 (MDM35, YKL053C-A, O60200); Mitochondrial distribution and morphology protein 10 (MDM10, YAL010C, P18409); Maintenance of mitochondrial morphology protein 1 (MMM1, YLL006W, P41800); Mitochondrial distribution and morphology protein 34 (MDM34, YGL219C, P53083); Phosphatidate cytidylyltransferase, mitochondrial (TAM41, YGR046W, P53230); Protein UPS1, mitochondrial (UPS1, YLR193C, Q05776); Lysophosphatidic acid:oleoyl-CoA acyltransferase 1 (LOA1, YPR139C, Q06508); Mitochondrial distribution and morphology protein 12 (MDM12, YOL009C, Q92328)

## Metabolites
Coenzyme A; Glycerol 3-phosphate; Pyrophosphate; LPA(16:0/0:0); Cytidine triphosphate; Palmityl-CoA; Dihydroxyacetone phosphate; Cytidine monophosphate; NADPH; NADP; hexadec-2-enoyl-CoA; palmitoyl-CoA; hydron; water; phosphate; PA(16:0/16:1(9Z)); CL(14:1(9Z)/16:1(11Z)/18:0/22:0); 1-MLCL(0:0/16:0/16:0/16:0); 2-MLCL(16:0/16:0/16:0/0:0); CDP-DG(14:1(9Z)/16:1(11Z)); CDP-DG(18:0/22:0); PA(14:1(9Z)/16:1(11Z)); PGP(14:1(9Z)/16:1(11Z)); PG(14:1(9Z)/16:1(11Z)); Glycerone phosphate

## Reactions of these enzymes among the pathway's metabolites
1. PA(14:1(9Z)/16:1(11Z)) + Hydrogen Ion + Cytidine triphosphate => Pyrophosphate + CDP-DG(14:1(9Z)/16:1(11Z)); enzyme: Phosphatidate cytidylyltransferase (CDS1), Phosphatidate cytidylyltransferase, mitochondrial (TAM41)
2. CDP-DG(14:1(9Z)/16:1(11Z)) + Glycerol 3-phosphate => PGP(14:1(9Z)/16:1(11Z)) + Hydrogen Ion + Cytidine monophosphate; enzyme: CDP-diacylglycerol--glycerol-3-phosphate 3-phosphatidyltransferase (PGS1)
3. PGP(14:1(9Z)/16:1(11Z)) + Water => Phosphate + PG(14:1(9Z)/16:1(11Z)); enzyme: Phosphatidylglycerophosphatase GEP4, mitochondrial (GEP4)
4. PG(14:1(9Z)/16:1(11Z)) + CDP-DG(18:0/22:0) => Cytidine monophosphate + Hydrogen Ion + CL(14:1(9Z)/16:1(11Z)/18:0/22:0); enzyme: Cardiolipin synthase (CRD1)
5. CL(14:1(9Z)/16:1(11Z)/18:0/22:0) => 1-MLCL(0:0/16:0/16:0/16:0); enzyme: Cld1p (N1P9W4)
6. 2-MLCL(16:0/16:0/16:0/0:0) => CL(14:1(9Z)/16:1(11Z)/18:0/22:0); enzyme: Taz1p (N1NWI7)